SRR9222033.asm1 (Gibbons-Lab/2021_microbiome_course_data): Carbohydrates and related molecules
Organism: an organism or community that the file does not name
9 reactions and 7 genes.
The model file names no subsystems; reactions are grouped by the subsystem or pathway that their identifiers have in BiGG, VMH, KEGG or MetaCyc, so a group may be only a fragment of its pathway.

1. Aldehyde dehydrogenase  propanal  NAD
   H2O + NAD+ + Propanal => 2 H+ + NADH + Propionate (n-C3:0)  (cytosol)
   Genes: k141_69_30 or k141_92_9
   MetaNetX MNXR95751

2. Aldehyde dehydrogenase  aminoacetaldehyde  NAD
   Aminoacetaldehyde C2H5NO + H2O + NAD+ => Glycine + 2 H+ + NADH  (cytosol)
   Genes: k141_69_30 or k141_92_9
   MetaNetX MNXR95752

3. Aldehyde dehydrogenase  methylmalonate semialdehyde  NAD
   H2O + S Methylmalonate semialdehyde + NAD+ => 2 H+ + Methylmalonate + NADH  (cytosol)
   Genes: k141_69_30 or k141_92_9
   MetaNetX MNXR95756

4. Aldehyde dehydrogenase  pentanal  NAD, EC 1.2.1.19, 1.2.1.24, 1.2.1.3
   H2O + NAD+ + Pentanal => 2 H+ + NADH + Pentanoate  (cytosol)
   Genes: k141_69_30 or k141_92_9
   MetaNetX MNXR95757

5. Aldehyde dehydrogenase  hexanal  NAD, EC 1.2.1.3, 1.2.1.36, 1.2.1.48, 1.2.1.5
   H2O + Hexanal + NAD+ => 2 H+ + Hexanoate (n-C6:0) + NADH  (cytosol)
   Genes: k141_69_30 or k141_92_9
   MetaNetX MNXR95758

6. FORAMD, EC 3.5.1.49
   Formamide + H2O => Formate + Ammonium  (cytosol)
   Genes: k141_102_150
   Rhea 21948, 21949; KEGG R00524; MetaNetX MNXR99615

7. Inositol catabolic reactions  lumped
   2-Inosose + ATP => ADP + Dihydroxyacetone phosphate + 2 H+ + Malonate semialdehyde  (cytosol)
   Genes: k141_201_14
   MetaNetX MNXR100843

8. B phosphoglucomutase, EC 5.4.2.6
   Beta D glucose 6 phosphate <=> Beta D Glucose 1 phosphate  (cytosol)
   Genes: k141_102_129 or k141_15_11
   Rhea 20113, 20114; KEGG R02728; MetaNetX MNXR102549

9. Tartrate decarboxylase, EC 4.1.1.73
   H+ + L-tartrate => CO2 + (R)-Glycerate  (cytosol)
   Genes: k141_75_92
   Rhea 13317, 13318; KEGG R01751; MetaNetX MNXR104719